One subsystem of Model Exported from COBRA Toolbox (Lishijiagg/GEMs-butyrate), a genome-scale metabolic model of Bacteroides fragilis 638R: 15 reactions and 12 genes.

- ATP + 5-Phospho-alpha-D-ribose 1-diphosphate => Diphosphate + 1-(5-Phosphoribosyl)-ATP in the cytoplasm. ATP phosphoribosyltransferase (EC 2.4.2.17), encoded by 862962.26.peg.3131.
- Water + 1-(5-Phosphoribosyl)-ATP => proton + Diphosphate + 1-(5-Phosphoribosyl)-AMP in the cytoplasm. phosphoribosyl-ATP pyrophosphatase (EC 3.6.1.31), encoded by 862962.26.peg.2986 and 862962.26.peg.2986.
- Water + 1-(5-Phosphoribosyl)-AMP => 1-(5-Phosphoribosyl)-5-[(5-phosphoribosylamino)methylideneamino]imidazole-4-carboxamide in the cytoplasm. phosphoribosyl-AMP cyclohydrolase (EC 3.5.4.19), encoded by 862962.26.peg.2986 and 862962.26.peg.2986.
- 1-(5-Phosphoribosyl)-5-[(5-phosphoribosylamino)methylideneamino]imidazole-4-carboxamide <=> 5-[(5-phospho-1-deoxyribulos-1-ylamino)methylideneamino]-1-(5-phosphoribosyl)imidazole-4-carboxamide in the cytoplasm. 1-(5-phosphoribosyl)-5-[(5-phosphoribosylamino)methylideneamino)imidazole-4-carboxamide isomerase (EC 5.3.1.16), encoded by 862962.26.peg.2988.
- L-glutamine + 5-[(5-phospho-1-deoxyribulos-1-ylamino)methylideneamino]-1-(5-phosphoribosyl)imidazole-4-carboxamide => 5-Amino-1-(5-Phospho-D-ribosyl)imidazole-4-carboxamide + D-erythro-1-(Imidazol-4-yl)glycerol 3-phosphate + L-glutamate + proton in the cytoplasm. Imidazole-glycerol-3-phosphate synthase (EC 2.4.2.-), encoded by 862962.26.peg.2989 or 862962.26.peg.965.
- D-erythro-1-(Imidazol-4-yl)glycerol 3-phosphate => Water + 3-(Imidazol-4-yl)-2-oxopropyl phosphate in the cytoplasm. imidazoleglycerol-phosphate dehydratase (EC 4.2.1.19), encoded by 862962.26.peg.3128.
- 2-Oxoglutarate + L-Histidinol phosphate <=> L-glutamate + 3-(Imidazol-4-yl)-2-oxopropyl phosphate in the cytoplasm. Histidinol-phosphate aminotransferase (EC 2.6.1.9), encoded by 862962.26.peg.3129.
- Water + L-Histidinol phosphate => L-Histidinol + hydrogenphosphate in the cytoplasm. histidinol-phosphatase (EC 3.1.3.15), encoded by 862962.26.peg.3128 or 862962.26.peg.957.
- Water + L-Histidinol + 2 Nicotinamide adenine dinucleotide => 3 proton + L-histidine + 2 Nicotinamide adenine dinucleotide - reduced in the cytoplasm. histidinol dehydrogenase (EC 1.1.1.23), encoded by 862962.26.peg.3130.
- L-histidine => Ammonium + Urocanate in the cytoplasm. Histidase (EC 4.3.1.3), encoded by 862962.26.peg.4181.
- Water + Urocanate => 4-Imidazolone-5-propanoate in the cytoplasm. Urocanase (EC 4.2.1.49), encoded by 862962.26.peg.4185.
- 4-Imidazolone-5-propanoate + Water => N-Formimidoyl-L-glutamate + proton in the cytoplasm. Imidazolonepropionase (EC 3.5.2.7), encoded by 862962.26.peg.4183.
- N-Formimidoyl-L-glutamate + proton + Tetrahydrofolate => 5-Formiminotetrahydrofolate + L-glutamate in the cytoplasm. Glutamate Formimidoyltransferase (EC 2.1.2.5, 4.3.1.4), no gene assigned.
- L-Histidinol + Nicotinamide adenine dinucleotide <=> proton + L-Histidinal + Nicotinamide adenine dinucleotide - reduced in the cytoplasm. L-histidinol:NAD+ oxidoreductase, encoded by 862962.26.peg.3130.
- Water + L-Histidinal + Nicotinamide adenine dinucleotide => 2 proton + L-histidine + Nicotinamide adenine dinucleotide - reduced in the cytoplasm. L-histidinal:NAD+ oxidoreductase, encoded by 862962.26.peg.3130.

Genes: 862962.26.peg.3131, 862962.26.peg.4181, 862962.26.peg.3130, 862962.26.peg.3128, 862962.26.peg.957, 862962.26.peg.3129, 862962.26.peg.2989, 862962.26.peg.965, 862962.26.peg.4183, 862962.26.peg.2986, 862962.26.peg.2988, 862962.26.peg.4185

Subsystem: Histidine metabolism